Pichia pastoris (DTUBiobuilder-2021/Pheast): Oxidative phosphorylation
Organism: Komagataella pastoris
14 reactions and 114 genes.

1. ATPase (r818)
   ATP_C10H16N5O13P3 + H2O_H2O → ADP_C10H15N5O10P2 + Orthophosphate_H3PO4  (cytosol)
   Genes: PAS_chr3_0342 or PAS_chr1-3_0195 or PAS_chr1-1_0002 or PAS_chr1-1_0054 or PAS_chr1-1_0079 or PAS_chr1-1_0114 or PAS_chr1-1_0117 or PAS_chr1-1_0299 or PAS_chr1-1_0428 or PAS_chr1-4_0233 or PAS_chr1-4_0519 or PAS_chr2-1_0011 or PAS_chr2-1_0807 or PAS_chr2-1_0057 or PAS_chr2-1_0813 or PAS_chr2-1_0710 or PAS_chr2-1_0756 or PAS_chr3_0342 or PAS_chr3_0731 or PAS_chr3_0881 or PAS_chr3_0918 or PAS_chr3_1006 or PAS_chr3_1091 or (PAS_chr4_0736 and PAS_chr4_0731 and PAS_chr4_0226 and PAS_chr4_0300 and PAS_chr4_0387) or (PAS_chr4_0419 and PAS_chr4_0732)

2. ATPase (r820)
   ATP_C10H16N5O13P3 + H2O_H2O → ADP_C10H15N5O10P2 + Orthophosphate_H3PO4  (golgi)
   Genes: PAS_chr1-4_0325 or PAS_chr4_0662

3. ATPase (r821)
   ATP_C10H16N5O13P3 + H2O_H2O → ADP_C10H15N5O10P2 + Orthophosphate_H3PO4  (cytosol)
   Genes: PAS_chr1-1_0087 or PAS_chr1-1_0187 or PAS_chr1-4_0051 or PAS_chr1-4_0118 or PAS_FragB_0039 or PAS_chr2-2_0287 or PAS_chr2-2_0128 or PAS_chr3_0219 or PAS_chr3_0224 or PAS_chr3_0496 or PAS_chr3_0545 or PAS_chr4_0109 or PAS_chr4_0143 or PAS_chr4_0241 or PAS_chr4_0279 or PAS_chr4_0405 or PAS_chr4_0552

4. ATPase (r822)
   ATP_C10H16N5O13P3 + H2O_H2O → ADP_C10H15N5O10P2 + Orthophosphate_H3PO4  (ER)
   Genes: PAS_chr2-1_0140 or PAS_chr3_0230 or PAS_chr3_0368 or PAS_FragD_0026

5. ATP phosphohydrolase (H+/K+-exchanging) (r843)
   ATP_C10H16N5O13P3 [vacuole] + H2O_H2O [vacuole] + 3 H+_H [vacuole] → 2 H+_H [cytosol] + ADP_C10H15N5O10P2 [vacuole] + Orthophosphate_H3PO4 [vacuole]
   Genes: PAS_chr3_0704 and PAS_chr4_0990 and PAS_chr1-1_0195 and PAS_chr3_1236 and PAS_chr2-1_0687 and PAS_c131_0021 and PAS_chr3_1040 and PAS_chr1-3_0066 and PAS_chr2-2_0227 and PAS_chr4_0255 and PAS_chr4_0674 and PAS_chr1-1_0309 and PAS_chr2-1_0246

6. ATP phosphohydrolase (H+/K+-exchanging) (r842)
   2 H+_H [cytosol] + ADP_C10H15N5O10P2 [mitochondrion] + Orthophosphate_H3PO4 [mitochondrion] → 3 H+_H [mitochondrion] + ATP_C10H16N5O13P3 [mitochondrion] + H2O_H2O [mitochondrion]
   Genes: PAS_chr1-1_0191 and PAS_chr1-1_0484 and PAS_chr1-4_0445 and PAS_chr1-4_0465 and PAS_chr2-1_0612 and PAS_chr2-2_0165 and PAS_chr3_0460 and PAS_chr3_1236 and PAS_chr3_1236 and PAS_chr4_0990

7. Ubiquinol:ferricytochrome-c oxidoreductase (r94)
   2 Ferricytochrome c_C42H44FeN8O8S2R4 [mitochondrion] + 2 H+_H [mitochondrion] + Ubiquinol_C14H20O4(C5H8)n [mitochondrion] → 2 H+_H [cytosol] + 2 Ferrocytochrome c_C42H44FeN8O8S2R4 [mitochondrion] + Ubiquinone_C14H18O4(C5H8)n [mitochondrion]
   Genes: PAS_chr2-1_0850 and PAS_chr1-1_0322 and PAS_chr1-1_0322 and PAS_chr1-4_0313

8. Ferrocytochrome-c:oxygen oxidoreductase (r284)
   4 Ferrocytochrome c_C42H44FeN8O8S2R4 [mitochondrion] + 8 H+_H [mitochondrion] + Oxygen_O2 [mitochondrion] → 4 H+_H [cytosol] + 4 Ferricytochrome c_C42H44FeN8O8S2R4 [mitochondrion] + 2 H2O_H2O [mitochondrion]
   Genes: PAS_chr3_0824 and PAS_chr3_0615 and PAS_chr2-1_0363 and PAS_chr4_0422 and PAS_chr2-2_0266 and PAS_chr2-1_0115 and PAS_chr2-1_0226 and PAS_chr2-1_0344 and PAS_chr2-2_0092 and PAS_chr3_0428 and PAS_chr3_0745 and PAS_chr4_0449 and PAS_chr4_0744

9. ATPase (r819)
   ATP_C10H16N5O13P3 + H2O_H2O → ADP_C10H15N5O10P2 + Orthophosphate_H3PO4  (mitochondrion)
   Genes: PAS_chr3_0365 or PAS_chr3_0402

10. diphosphate phosphohydrolase (r823)
   H2O_H2O + Diphosphate_P2H4O7 → H+_H + 2 Orthophosphate_H3PO4  (mitochondrion)
   Genes: PAS_chr1-3_0070

11. NADH:ubiquinone oxidoreductase (r270)
   H+_H + NADH_C21H29N7O14P2 + Ubiquinone_C14H18O4(C5H8)n → NAD+_C21H28N7O14P2 + Ubiquinol_C14H20O4(C5H8)n  (mitochondrion)
   Genes: PAS_chr2-1_0456 and PAS_chr3_0808 and PAS_chr4_0120 and PAS_chr2-2_0366 and PAS_chr2-2_0235 and PAS_chr3_0585 and PAS_chr3_0619 and PAS_chr2-2_0462 and PAS_chr2-1_0359 and PAS_chr1-4_0575 and PAS_chr1-4_0371 and PAS_chr4_0535 and PAS_chr4_0355 and PAS_chr3_1188 and PAS_chr4_0142 and PAS_chr1-4_0039

12. Alternative oxidase (r1296)
   2 H+_H + Ubiquinol_C14H20O4(C5H8)n + 0.5 Oxygen_O2 → H2O_H2O + Ubiquinone_C14H18O4(C5H8)n  (mitochondrion)
   Genes: PAS_chr3_0408

13. Succinate reductase (r227)
   FADH2_C27H35N9O15P2 + Ubiquinone_C14H18O4(C5H8)n → FAD_C27H33N9O15P2 + Ubiquinol_C14H20O4(C5H8)n  (mitochondrion)
   Genes: PAS_chr3_1111 and PAS_chr2-2_0283 and PAS_chr4_0733 and PAS_chr1-4_0487 and PAS_chr3_0424

14. Succinate reductase (r228)
   Succinate_C4H6O4 + FAD_C27H33N9O15P2 ⇌ Fumarate_C4H4O4 + FADH2_C27H35N9O15P2  (mitochondrion)
   Genes: PAS_chr3_0225

Genes: PAS_chr2-1_0850, PAS_chr1-1_0322, PAS_chr1-4_0313, PAS_chr3_1111, PAS_chr2-2_0283, PAS_chr4_0733, PAS_chr1-4_0487, PAS_chr3_0424, PAS_chr3_0225, PAS_chr2-1_0456, PAS_chr3_0808, PAS_chr4_0120, PAS_chr2-2_0366, PAS_chr2-2_0235, PAS_chr3_0585, PAS_chr3_0619, PAS_chr2-2_0462, PAS_chr2-1_0359, PAS_chr1-4_0575, PAS_chr1-4_0371, PAS_chr4_0535, PAS_chr4_0355, PAS_chr3_1188, PAS_chr4_0142, PAS_chr1-4_0039, PAS_chr3_0824, PAS_chr3_0615, PAS_chr2-1_0363, PAS_chr4_0422, PAS_chr2-2_0266, PAS_chr2-1_0115, PAS_chr2-1_0226, PAS_chr2-1_0344, PAS_chr2-2_0092, PAS_chr3_0428, PAS_chr3_0745, PAS_chr4_0449, PAS_chr4_0744, PAS_chr3_0342, PAS_chr1-3_0195, PAS_chr1-1_0002, PAS_chr1-1_0054, PAS_chr1-1_0079, PAS_chr1-1_0114, PAS_chr1-1_0117, PAS_chr1-1_0299, PAS_chr1-1_0428, PAS_chr1-4_0233, PAS_chr1-4_0519, PAS_chr2-1_0011, PAS_chr2-1_0807, PAS_chr2-1_0057, PAS_chr2-1_0813, PAS_chr2-1_0710, PAS_chr2-1_0756, PAS_chr3_0731, PAS_chr3_0881, PAS_chr3_0918, PAS_chr3_1006, PAS_chr3_1091, PAS_chr4_0736, PAS_chr4_0731, PAS_chr4_0226, PAS_chr4_0300, PAS_chr4_0387, PAS_chr4_0419, PAS_chr4_0732, PAS_chr3_0365, PAS_chr3_0402, PAS_chr1-4_0325, PAS_chr4_0662, PAS_chr1-1_0087, PAS_chr1-1_0187, PAS_chr1-4_0051, PAS_chr1-4_0118, PAS_FragB_0039, PAS_chr2-2_0287, PAS_chr2-2_0128, PAS_chr3_0219, PAS_chr3_0224, PAS_chr3_0496, PAS_chr3_0545, PAS_chr4_0109, PAS_chr4_0143, PAS_chr4_0241, PAS_chr4_0279, PAS_chr4_0405, PAS_chr4_0552, PAS_chr2-1_0140, PAS_chr3_0230, PAS_chr3_0368, PAS_FragD_0026, PAS_chr1-3_0070, PAS_chr1-1_0191, PAS_chr1-1_0484, PAS_chr1-4_0445, PAS_chr1-4_0465, PAS_chr2-1_0612, PAS_chr2-2_0165, PAS_chr3_0460, PAS_chr3_1236, PAS_chr4_0990, PAS_chr3_0704, PAS_chr1-1_0195, PAS_chr2-1_0687, PAS_c131_0021, PAS_chr3_1040, PAS_chr1-3_0066, PAS_chr2-2_0227, PAS_chr4_0255, PAS_chr4_0674, PAS_chr1-1_0309, PAS_chr2-1_0246, PAS_chr3_0408